Model Exported from COBRA Toolbox (emilpaulitz/PCM): Lightreactions (part 39 of 52)
Organism: an organism or community that the file does not name
1629 reactions and 110 genes.

- 2 H2O, water [chloroplast] + 4 H+, proton [chloroplast] + 4 Photon [chloroplast] + 2 Plastoquinone-9 [chloroplast] + 0.0101535 prot_G00236 [chloroplast] + 0.00851752 prot_G00247 [chloroplast] + 0.0043989 prot_G00294 [chloroplast] + 0.00585607 prot_G00357 [chloroplast] + 0.00411388 prot_G00602 [chloroplast] + 0.00354605 prot_G00645 [chloroplast] + 0.00334461 prot_G00899 [chloroplast] + 0.0105954 prot_G00948 [chloroplast] + 0.00747528 prot_G01087 [chloroplast] + 0.0170967 prot_G01606 [chloroplast] + 0.0033811 prot_G01673 [chloroplast] + 0.0118793 prot_G01719 [chloroplast] + 0.0266649 prot_G01737 [chloroplast] + 0.0144323 prot_P56761 [chloroplast] + 0.00342562 prot_P56779 [chloroplast] + 0.00150243 prot_P56781 [chloroplast] + 0.0025454 prot_P56782 [chloroplast] + 0.00239724 prot_P56790 [chloroplast] + 0.00163125 prot_P60129 [chloroplast] + 0.00139477 prot_P61839 [chloroplast] + 0.00161446 prot_P62095 [chloroplast] + 0.00152104 prot_P62100 [chloroplast] + 0.00138054 prot_P62109 [chloroplast] + 0.00172321 prot_P62113 [chloroplast] -> O2, oxygen [chloroplast] + 4 H+, proton [thylakoidLumen] + 2 Plastoquinol-9 [chloroplast]. photosystem II (EC 1.10.3.9), encoded by ATSah_0_CG10660 and ATSah_0_CG11090 and ATSah_0_CG11100 and ATSah_0_CG11620 and ATSah_0_1G15510 and ATSah_0_1G42560 and ATSah_0_1G60130 and ATSah_0_1G70900 and ATSah_0_2G15380 and ATSah_0_2G30860 and ATSah_0_3G30240 and ATSah_0_3G46130 and ATSah_0_4G14820 and AtCg00070 and AtCg00080 and AtCg00220 and AtCg00270 and AtCg00300 and AtCg00550 and AtCg00560 and AtCg00570 and AtCg00580 and AtCg00690 and AtCg00700.
- 2 H2O, water [chloroplast] + 4 H+, proton [chloroplast] + 4 Photon [chloroplast] + 2 Plastoquinone-9 [chloroplast] + 0.0101535 prot_G00236 [chloroplast] + 0.00851752 prot_G00247 [chloroplast] + 0.0043989 prot_G00294 [chloroplast] + 0.00585607 prot_G00357 [chloroplast] + 0.00411388 prot_G00602 [chloroplast] + 0.00354605 prot_G00645 [chloroplast] + 0.00334461 prot_G00899 [chloroplast] + 0.0105954 prot_G00948 [chloroplast] + 0.00747528 prot_G01087 [chloroplast] + 0.0170967 prot_G01606 [chloroplast] + 0.0033811 prot_G01673 [chloroplast] + 0.0118793 prot_G01719 [chloroplast] + 0.0266649 prot_G01722 [chloroplast] + 0.0144323 prot_P56761 [chloroplast] + 0.00342562 prot_P56779 [chloroplast] + 0.00150243 prot_P56781 [chloroplast] + 0.0025454 prot_P56782 [chloroplast] + 0.00239724 prot_P56790 [chloroplast] + 0.00163125 prot_P60129 [chloroplast] + 0.00139477 prot_P61839 [chloroplast] + 0.00161446 prot_P62095 [chloroplast] + 0.00152104 prot_P62100 [chloroplast] + 0.00138054 prot_P62109 [chloroplast] + 0.00172321 prot_P62113 [chloroplast] -> O2, oxygen [chloroplast] + 4 H+, proton [thylakoidLumen] + 2 Plastoquinol-9 [chloroplast]. photosystem II (EC 1.10.3.9), encoded by ATSah_0_CG10620 and ATSah_0_CG11090 and ATSah_0_CG11100 and ATSah_0_CG11620 and ATSah_0_1G15510 and ATSah_0_1G42560 and ATSah_0_1G60130 and ATSah_0_1G70900 and ATSah_0_2G15380 and ATSah_0_2G30860 and ATSah_0_3G30240 and ATSah_0_3G46130 and ATSah_0_4G14820 and AtCg00070 and AtCg00080 and AtCg00220 and AtCg00270 and AtCg00300 and AtCg00550 and AtCg00560 and AtCg00570 and AtCg00580 and AtCg00690 and AtCg00700.
- 2 H2O, water [chloroplast] + 4 H+, proton [chloroplast] + 4 Photon [chloroplast] + 2 Plastoquinone-9 [chloroplast] + 0.0101535 prot_G00236 [chloroplast] + 0.00851752 prot_G00247 [chloroplast] + 0.0043989 prot_G00294 [chloroplast] + 0.00585607 prot_G00357 [chloroplast] + 0.00411388 prot_G00602 [chloroplast] + 0.00354605 prot_G00645 [chloroplast] + 0.00334461 prot_G00899 [chloroplast] + 0.0105954 prot_G00948 [chloroplast] + 0.00747528 prot_G01087 [chloroplast] + 0.0170967 prot_G01606 [chloroplast] + 0.0266649 prot_G01623 [chloroplast] + 0.0033811 prot_G01673 [chloroplast] + 0.0118793 prot_G01719 [chloroplast] + 0.0144323 prot_P56761 [chloroplast] + 0.00342562 prot_P56779 [chloroplast] + 0.00150243 prot_P56781 [chloroplast] + 0.0025454 prot_P56782 [chloroplast] + 0.00239724 prot_P56790 [chloroplast] + 0.00163125 prot_P60129 [chloroplast] + 0.00139477 prot_P61839 [chloroplast] + 0.00161446 prot_P62095 [chloroplast] + 0.00152104 prot_P62100 [chloroplast] + 0.00138054 prot_P62109 [chloroplast] + 0.00172321 prot_P62113 [chloroplast] -> O2, oxygen [chloroplast] + 4 H+, proton [thylakoidLumen] + 2 Plastoquinol-9 [chloroplast]. photosystem II (EC 1.10.3.9), encoded by ATSah_0_CG10560 and ATSah_0_CG11090 and ATSah_0_CG11100 and ATSah_0_CG11620 and ATSah_0_1G15510 and ATSah_0_1G42560 and ATSah_0_1G60130 and ATSah_0_1G70900 and ATSah_0_2G15380 and ATSah_0_2G30860 and ATSah_0_3G30240 and ATSah_0_3G46130 and ATSah_0_4G14820 and AtCg00070 and AtCg00080 and AtCg00220 and AtCg00270 and AtCg00300 and AtCg00550 and AtCg00560 and AtCg00570 and AtCg00580 and AtCg00690 and AtCg00700.
- 2 H2O, water [chloroplast] + 4 H+, proton [chloroplast] + 4 Photon [chloroplast] + 2 Plastoquinone-9 [chloroplast] + 0.0101535 prot_G00236 [chloroplast] + 0.00851752 prot_G00247 [chloroplast] + 0.0043989 prot_G00294 [chloroplast] + 0.00585607 prot_G00357 [chloroplast] + 0.00411388 prot_G00602 [chloroplast] + 0.00354605 prot_G00645 [chloroplast] + 0.00334461 prot_G00899 [chloroplast] + 0.0105954 prot_G00948 [chloroplast] + 0.00747528 prot_G01087 [chloroplast] + 0.0033811 prot_G01591 [chloroplast] + 0.0170967 prot_G01606 [chloroplast] + 0.0118793 prot_G01719 [chloroplast] + 0.0266649 prot_G01737 [chloroplast] + 0.0144323 prot_P56761 [chloroplast] + 0.00342562 prot_P56779 [chloroplast] + 0.00150243 prot_P56781 [chloroplast] + 0.0025454 prot_P56782 [chloroplast] + 0.00239724 prot_P56790 [chloroplast] + 0.00163125 prot_P60129 [chloroplast] + 0.00139477 prot_P61839 [chloroplast] + 0.00161446 prot_P62095 [chloroplast] + 0.00152104 prot_P62100 [chloroplast] + 0.00138054 prot_P62109 [chloroplast] + 0.00172321 prot_P62113 [chloroplast] -> O2, oxygen [chloroplast] + 4 H+, proton [thylakoidLumen] + 2 Plastoquinol-9 [chloroplast]. photosystem II (EC 1.10.3.9), encoded by ATSah_0_CG10660 and ATSah_0_CG10990 and ATSah_0_CG11090 and ATSah_0_CG11620 and ATSah_0_1G15510 and ATSah_0_1G42560 and ATSah_0_1G60130 and ATSah_0_1G70900 and ATSah_0_2G15380 and ATSah_0_2G30860 and ATSah_0_3G30240 and ATSah_0_3G46130 and ATSah_0_4G14820 and AtCg00070 and AtCg00080 and AtCg00220 and AtCg00270 and AtCg00300 and AtCg00550 and AtCg00560 and AtCg00570 and AtCg00580 and AtCg00690 and AtCg00700.
- 2 H2O, water [chloroplast] + 4 H+, proton [chloroplast] + 4 Photon [chloroplast] + 2 Plastoquinone-9 [chloroplast] + 0.0101535 prot_G00236 [chloroplast] + 0.00851752 prot_G00247 [chloroplast] + 0.0043989 prot_G00294 [chloroplast] + 0.00585607 prot_G00357 [chloroplast] + 0.00411388 prot_G00602 [chloroplast] + 0.00354605 prot_G00645 [chloroplast] + 0.00334461 prot_G00899 [chloroplast] + 0.0105954 prot_G00948 [chloroplast] + 0.00747528 prot_G01087 [chloroplast] + 0.0170967 prot_G01637 [chloroplast] + 0.0033811 prot_G01673 [chloroplast] + 0.0118793 prot_G01719 [chloroplast] + 0.0266649 prot_G01737 [chloroplast] + 0.0144323 prot_P56761 [chloroplast] + 0.00342562 prot_P56779 [chloroplast] + 0.00150243 prot_P56781 [chloroplast] + 0.0025454 prot_P56782 [chloroplast] + 0.00239724 prot_P56790 [chloroplast] + 0.00163125 prot_P60129 [chloroplast] + 0.00139477 prot_P61839 [chloroplast] + 0.00161446 prot_P62095 [chloroplast] + 0.00152104 prot_P62100 [chloroplast] + 0.00138054 prot_P62109 [chloroplast] + 0.00172321 prot_P62113 [chloroplast] -> O2, oxygen [chloroplast] + 4 H+, proton [thylakoidLumen] + 2 Plastoquinol-9 [chloroplast]. photosystem II (EC 1.10.3.9), encoded by ATSah_0_CG10660 and ATSah_0_CG10980 and ATSah_0_CG11100 and ATSah_0_CG11620 and ATSah_0_1G15510 and ATSah_0_1G42560 and ATSah_0_1G60130 and ATSah_0_1G70900 and ATSah_0_2G15380 and ATSah_0_2G30860 and ATSah_0_3G30240 and ATSah_0_3G46130 and ATSah_0_4G14820 and AtCg00070 and AtCg00080 and AtCg00220 and AtCg00270 and AtCg00300 and AtCg00550 and AtCg00560 and AtCg00570 and AtCg00580 and AtCg00690 and AtCg00700.
- 2 H2O, water [chloroplast] + 4 H+, proton [chloroplast] + 4 Photon [chloroplast] + 2 Plastoquinone-9 [chloroplast] + 0.0101535 prot_G00236 [chloroplast] + 0.00851752 prot_G00247 [chloroplast] + 0.0043989 prot_G00294 [chloroplast] + 0.00585607 prot_G00357 [chloroplast] + 0.00411388 prot_G00602 [chloroplast] + 0.00354605 prot_G00645 [chloroplast] + 0.00334461 prot_G00899 [chloroplast] + 0.00721216 prot_G00996 [chloroplast] + 0.0106338 prot_G01424 [chloroplast] + 0.0266649 prot_G01623 [chloroplast] + 0.0170967 prot_G01637 [chloroplast] + 0.0118793 prot_G01693 [chloroplast] + 0.0033811 prot_G01701 [chloroplast] + 0.0144323 prot_P56761 [chloroplast] + 0.00342562 prot_P56779 [chloroplast] + 0.00150243 prot_P56781 [chloroplast] + 0.0025454 prot_P56782 [chloroplast] + 0.00239724 prot_P56790 [chloroplast] + 0.00163125 prot_P60129 [chloroplast] + 0.00139477 prot_P61839 [chloroplast] + 0.00161446 prot_P62095 [chloroplast] + 0.00152104 prot_P62100 [chloroplast] + 0.00138054 prot_P62109 [chloroplast] + 0.00172321 prot_P62113 [chloroplast] -> O2, oxygen [chloroplast] + 4 H+, proton [thylakoidLumen] + 2 Plastoquinol-9 [chloroplast]. photosystem II (EC 1.10.3.9), encoded by ATSah_0_CG10560 and ATSah_0_CG10890 and ATSah_0_CG10980 and ATSah_0_CG11420 and ATSah_0_1G15510 and ATSah_0_1G42560 and ATSah_0_1G60130 and ATSah_0_1G70900 and ATSah_0_2G15380 and ATSah_0_2G30860 and ATSah_0_3G30240 and ATSah_0_4G29200 and ATSah_0_5G64760 and AtCg00070 and AtCg00080 and AtCg00220 and AtCg00270 and AtCg00300 and AtCg00550 and AtCg00560 and AtCg00570 and AtCg00580 and AtCg00690 and AtCg00700.
- 2 H2O, water [chloroplast] + 4 H+, proton [chloroplast] + 4 Photon [chloroplast] + 2 Plastoquinone-9 [chloroplast] + 0.0101535 prot_G00236 [chloroplast] + 0.00851752 prot_G00247 [chloroplast] + 0.0043989 prot_G00294 [chloroplast] + 0.00585607 prot_G00357 [chloroplast] + 0.00411388 prot_G00602 [chloroplast] + 0.00354605 prot_G00645 [chloroplast] + 0.00334461 prot_G00899 [chloroplast] + 0.0105954 prot_G00948 [chloroplast] + 0.00747528 prot_G01087 [chloroplast] + 0.0033811 prot_G01591 [chloroplast] + 0.0170967 prot_G01606 [chloroplast] + 0.0118793 prot_G01719 [chloroplast] + 0.0266649 prot_G01722 [chloroplast] + 0.0144323 prot_P56761 [chloroplast] + 0.00342562 prot_P56779 [chloroplast] + 0.00150243 prot_P56781 [chloroplast] + 0.0025454 prot_P56782 [chloroplast] + 0.00239724 prot_P56790 [chloroplast] + 0.00163125 prot_P60129 [chloroplast] + 0.00139477 prot_P61839 [chloroplast] + 0.00161446 prot_P62095 [chloroplast] + 0.00152104 prot_P62100 [chloroplast] + 0.00138054 prot_P62109 [chloroplast] + 0.00172321 prot_P62113 [chloroplast] -> O2, oxygen [chloroplast] + 4 H+, proton [thylakoidLumen] + 2 Plastoquinol-9 [chloroplast]. photosystem II (EC 1.10.3.9), encoded by ATSah_0_CG10620 and ATSah_0_CG10990 and ATSah_0_CG11090 and ATSah_0_CG11620 and ATSah_0_1G15510 and ATSah_0_1G42560 and ATSah_0_1G60130 and ATSah_0_1G70900 and ATSah_0_2G15380 and ATSah_0_2G30860 and ATSah_0_3G30240 and ATSah_0_3G46130 and ATSah_0_4G14820 and AtCg00070 and AtCg00080 and AtCg00220 and AtCg00270 and AtCg00300 and AtCg00550 and AtCg00560 and AtCg00570 and AtCg00580 and AtCg00690 and AtCg00700.
- 2 H2O, water [chloroplast] + 4 H+, proton [chloroplast] + 4 Photon [chloroplast] + 2 Plastoquinone-9 [chloroplast] + 0.0101535 prot_G00236 [chloroplast] + 0.00851752 prot_G00247 [chloroplast] + 0.0043989 prot_G00294 [chloroplast] + 0.00585607 prot_G00357 [chloroplast] + 0.00411388 prot_G00602 [chloroplast] + 0.00354605 prot_G00645 [chloroplast] + 0.00334461 prot_G00899 [chloroplast] + 0.0105954 prot_G00948 [chloroplast] + 0.00747528 prot_G01087 [chloroplast] + 0.0170967 prot_G01637 [chloroplast] + 0.0033811 prot_G01673 [chloroplast] + 0.0118793 prot_G01719 [chloroplast] + 0.0266649 prot_G01722 [chloroplast] + 0.0144323 prot_P56761 [chloroplast] + 0.00342562 prot_P56779 [chloroplast] + 0.00150243 prot_P56781 [chloroplast] + 0.0025454 prot_P56782 [chloroplast] + 0.00239724 prot_P56790 [chloroplast] + 0.00163125 prot_P60129 [chloroplast] + 0.00139477 prot_P61839 [chloroplast] + 0.00161446 prot_P62095 [chloroplast] + 0.00152104 prot_P62100 [chloroplast] + 0.00138054 prot_P62109 [chloroplast] + 0.00172321 prot_P62113 [chloroplast] -> O2, oxygen [chloroplast] + 4 H+, proton [thylakoidLumen] + 2 Plastoquinol-9 [chloroplast]. photosystem II (EC 1.10.3.9), encoded by ATSah_0_CG10620 and ATSah_0_CG10980 and ATSah_0_CG11100 and ATSah_0_CG11620 and ATSah_0_1G15510 and ATSah_0_1G42560 and ATSah_0_1G60130 and ATSah_0_1G70900 and ATSah_0_2G15380 and ATSah_0_2G30860 and ATSah_0_3G30240 and ATSah_0_3G46130 and ATSah_0_4G14820 and AtCg00070 and AtCg00080 and AtCg00220 and AtCg00270 and AtCg00300 and AtCg00550 and AtCg00560 and AtCg00570 and AtCg00580 and AtCg00690 and AtCg00700.
- 2 H2O, water [chloroplast] + 4 H+, proton [chloroplast] + 4 Photon [chloroplast] + 2 Plastoquinone-9 [chloroplast] + 0.0101535 prot_G00236 [chloroplast] + 0.00851752 prot_G00247 [chloroplast] + 0.0043989 prot_G00294 [chloroplast] + 0.00585607 prot_G00357 [chloroplast] + 0.00411388 prot_G00602 [chloroplast] + 0.00354605 prot_G00645 [chloroplast] + 0.00334461 prot_G00899 [chloroplast] + 0.0105954 prot_G00948 [chloroplast] + 0.00747528 prot_G01087 [chloroplast] + 0.0266649 prot_G01579 [chloroplast] + 0.0170967 prot_G01606 [chloroplast] + 0.0033811 prot_G01673 [chloroplast] + 0.0118793 prot_G01719 [chloroplast] + 0.0144323 prot_P56761 [chloroplast] + 0.00342562 prot_P56779 [chloroplast] + 0.00150243 prot_P56781 [chloroplast] + 0.0025454 prot_P56782 [chloroplast] + 0.00239724 prot_P56790 [chloroplast] + 0.00163125 prot_P60129 [chloroplast] + 0.00139477 prot_P61839 [chloroplast] + 0.00161446 prot_P62095 [chloroplast] + 0.00152104 prot_P62100 [chloroplast] + 0.00138054 prot_P62109 [chloroplast] + 0.00172321 prot_P62113 [chloroplast] -> O2, oxygen [chloroplast] + 4 H+, proton [thylakoidLumen] + 2 Plastoquinol-9 [chloroplast]. photosystem II (EC 1.10.3.9), encoded by ATSah_0_CG10480 and ATSah_0_CG11090 and ATSah_0_CG11100 and ATSah_0_CG11620 and ATSah_0_1G15510 and ATSah_0_1G42560 and ATSah_0_1G60130 and ATSah_0_1G70900 and ATSah_0_2G15380 and ATSah_0_2G30860 and ATSah_0_3G30240 and ATSah_0_3G46130 and ATSah_0_4G14820 and AtCg00070 and AtCg00080 and AtCg00220 and AtCg00270 and AtCg00300 and AtCg00550 and AtCg00560 and AtCg00570 and AtCg00580 and AtCg00690 and AtCg00700.
- 2 H2O, water [chloroplast] + 4 H+, proton [chloroplast] + 4 Photon [chloroplast] + 2 Plastoquinone-9 [chloroplast] + 0.0101535 prot_G00236 [chloroplast] + 0.00851752 prot_G00247 [chloroplast] + 0.0043989 prot_G00294 [chloroplast] + 0.00585607 prot_G00357 [chloroplast] + 0.00411388 prot_G00602 [chloroplast] + 0.00354605 prot_G00645 [chloroplast] + 0.00334461 prot_G00899 [chloroplast] + 0.0105954 prot_G00948 [chloroplast] + 0.00747528 prot_G01087 [chloroplast] + 0.0170967 prot_G01606 [chloroplast] + 0.0033811 prot_G01673 [chloroplast] + 0.0118793 prot_G01693 [chloroplast] + 0.0266649 prot_G01737 [chloroplast] + 0.0144323 prot_P56761 [chloroplast] + 0.00342562 prot_P56779 [chloroplast] + 0.00150243 prot_P56781 [chloroplast] + 0.0025454 prot_P56782 [chloroplast] + 0.00239724 prot_P56790 [chloroplast] + 0.00163125 prot_P60129 [chloroplast] + 0.00139477 prot_P61839 [chloroplast] + 0.00161446 prot_P62095 [chloroplast] + 0.00152104 prot_P62100 [chloroplast] + 0.00138054 prot_P62109 [chloroplast] + 0.00172321 prot_P62113 [chloroplast] -> O2, oxygen [chloroplast] + 4 H+, proton [thylakoidLumen] + 2 Plastoquinol-9 [chloroplast]. photosystem II (EC 1.10.3.9), encoded by ATSah_0_CG10660 and ATSah_0_CG11090 and ATSah_0_CG11100 and ATSah_0_CG11420 and ATSah_0_1G15510 and ATSah_0_1G42560 and ATSah_0_1G60130 and ATSah_0_1G70900 and ATSah_0_2G15380 and ATSah_0_2G30860 and ATSah_0_3G30240 and ATSah_0_3G46130 and ATSah_0_4G14820 and AtCg00070 and AtCg00080 and AtCg00220 and AtCg00270 and AtCg00300 and AtCg00550 and AtCg00560 and AtCg00570 and AtCg00580 and AtCg00690 and AtCg00700.
- 2 H2O, water [chloroplast] + 4 H+, proton [chloroplast] + 4 Photon [chloroplast] + 2 Plastoquinone-9 [chloroplast] + 0.0101535 prot_G00236 [chloroplast] + 0.00851752 prot_G00247 [chloroplast] + 0.0043989 prot_G00294 [chloroplast] + 0.00585607 prot_G00357 [chloroplast] + 0.00411388 prot_G00602 [chloroplast] + 0.00354605 prot_G00645 [chloroplast] + 0.00334461 prot_G00899 [chloroplast] + 0.0105954 prot_G00948 [chloroplast] + 0.00747528 prot_G01087 [chloroplast] + 0.0170967 prot_G01606 [chloroplast] + 0.0033811 prot_G01701 [chloroplast] + 0.0118793 prot_G01719 [chloroplast] + 0.0266649 prot_G01737 [chloroplast] + 0.0144323 prot_P56761 [chloroplast] + 0.00342562 prot_P56779 [chloroplast] + 0.00150243 prot_P56781 [chloroplast] + 0.0025454 prot_P56782 [chloroplast] + 0.00239724 prot_P56790 [chloroplast] + 0.00163125 prot_P60129 [chloroplast] + 0.00139477 prot_P61839 [chloroplast] + 0.00161446 prot_P62095 [chloroplast] + 0.00152104 prot_P62100 [chloroplast] + 0.00138054 prot_P62109 [chloroplast] + 0.00172321 prot_P62113 [chloroplast] -> O2, oxygen [chloroplast] + 4 H+, proton [thylakoidLumen] + 2 Plastoquinol-9 [chloroplast]. photosystem II (EC 1.10.3.9), encoded by ATSah_0_CG10660 and ATSah_0_CG10890 and ATSah_0_CG11090 and ATSah_0_CG11620 and ATSah_0_1G15510 and ATSah_0_1G42560 and ATSah_0_1G60130 and ATSah_0_1G70900 and ATSah_0_2G15380 and ATSah_0_2G30860 and ATSah_0_3G30240 and ATSah_0_3G46130 and ATSah_0_4G14820 and AtCg00070 and AtCg00080 and AtCg00220 and AtCg00270 and AtCg00300 and AtCg00550 and AtCg00560 and AtCg00570 and AtCg00580 and AtCg00690 and AtCg00700.
- 2 H2O, water [chloroplast] + 4 H+, proton [chloroplast] + 4 Photon [chloroplast] + 2 Plastoquinone-9 [chloroplast] + 0.0101535 prot_G00236 [chloroplast] + 0.00851752 prot_G00247 [chloroplast] + 0.0043989 prot_G00294 [chloroplast] + 0.00585607 prot_G00357 [chloroplast] + 0.00411388 prot_G00602 [chloroplast] + 0.00354605 prot_G00645 [chloroplast] + 0.00334461 prot_G00899 [chloroplast] + 0.0105954 prot_G00948 [chloroplast] + 0.00747528 prot_G01087 [chloroplast] + 0.0033811 prot_G01673 [chloroplast] + 0.0170967 prot_G01712 [chloroplast] + 0.0118793 prot_G01719 [chloroplast] + 0.0266649 prot_G01737 [chloroplast] + 0.0144323 prot_P56761 [chloroplast] + 0.00342562 prot_P56779 [chloroplast] + 0.00150243 prot_P56781 [chloroplast] + 0.0025454 prot_P56782 [chloroplast] + 0.00239724 prot_P56790 [chloroplast] + 0.00163125 prot_P60129 [chloroplast] + 0.00139477 prot_P61839 [chloroplast] + 0.00161446 prot_P62095 [chloroplast] + 0.00152104 prot_P62100 [chloroplast] + 0.00138054 prot_P62109 [chloroplast] + 0.00172321 prot_P62113 [chloroplast] -> O2, oxygen [chloroplast] + 4 H+, proton [thylakoidLumen] + 2 Plastoquinol-9 [chloroplast]. photosystem II (EC 1.10.3.9), encoded by ATSah_0_CG10660 and ATSah_0_CG10880 and ATSah_0_CG11100 and ATSah_0_CG11620 and ATSah_0_1G15510 and ATSah_0_1G42560 and ATSah_0_1G60130 and ATSah_0_1G70900 and ATSah_0_2G15380 and ATSah_0_2G30860 and ATSah_0_3G30240 and ATSah_0_3G46130 and ATSah_0_4G14820 and AtCg00070 and AtCg00080 and AtCg00220 and AtCg00270 and AtCg00300 and AtCg00550 and AtCg00560 and AtCg00570 and AtCg00580 and AtCg00690 and AtCg00700.
- 2 H2O, water [chloroplast] + 4 H+, proton [chloroplast] + 4 Photon [chloroplast] + 2 Plastoquinone-9 [chloroplast] + 0.0101535 prot_G00236 [chloroplast] + 0.00851752 prot_G00247 [chloroplast] + 0.0043989 prot_G00294 [chloroplast] + 0.00585607 prot_G00357 [chloroplast] + 0.00411388 prot_G00602 [chloroplast] + 0.00354605 prot_G00645 [chloroplast] + 0.00334461 prot_G00899 [chloroplast] + 0.0105954 prot_G00948 [chloroplast] + 0.00747528 prot_G01087 [chloroplast] + 0.0033811 prot_G01591 [chloroplast] + 0.0170967 prot_G01606 [chloroplast] + 0.0266649 prot_G01623 [chloroplast] + 0.0118793 prot_G01719 [chloroplast] + 0.0144323 prot_P56761 [chloroplast] + 0.00342562 prot_P56779 [chloroplast] + 0.00150243 prot_P56781 [chloroplast] + 0.0025454 prot_P56782 [chloroplast] + 0.00239724 prot_P56790 [chloroplast] + 0.00163125 prot_P60129 [chloroplast] + 0.00139477 prot_P61839 [chloroplast] + 0.00161446 prot_P62095 [chloroplast] + 0.00152104 prot_P62100 [chloroplast] + 0.00138054 prot_P62109 [chloroplast] + 0.00172321 prot_P62113 [chloroplast] -> O2, oxygen [chloroplast] + 4 H+, proton [thylakoidLumen] + 2 Plastoquinol-9 [chloroplast]. photosystem II (EC 1.10.3.9), encoded by ATSah_0_CG10560 and ATSah_0_CG10990 and ATSah_0_CG11090 and ATSah_0_CG11620 and ATSah_0_1G15510 and ATSah_0_1G42560 and ATSah_0_1G60130 and ATSah_0_1G70900 and ATSah_0_2G15380 and ATSah_0_2G30860 and ATSah_0_3G30240 and ATSah_0_3G46130 and ATSah_0_4G14820 and AtCg00070 and AtCg00080 and AtCg00220 and AtCg00270 and AtCg00300 and AtCg00550 and AtCg00560 and AtCg00570 and AtCg00580 and AtCg00690 and AtCg00700.
- 2 H2O, water [chloroplast] + 4 H+, proton [chloroplast] + 4 Photon [chloroplast] + 2 Plastoquinone-9 [chloroplast] + 0.0101535 prot_G00236 [chloroplast] + 0.00851752 prot_G00247 [chloroplast] + 0.0043989 prot_G00294 [chloroplast] + 0.00585607 prot_G00357 [chloroplast] + 0.00411388 prot_G00602 [chloroplast] + 0.00354605 prot_G00645 [chloroplast] + 0.00334461 prot_G00899 [chloroplast] + 0.0105954 prot_G00948 [chloroplast] + 0.00747528 prot_G01087 [chloroplast] + 0.0266649 prot_G01623 [chloroplast] + 0.0170967 prot_G01637 [chloroplast] + 0.0033811 prot_G01673 [chloroplast] + 0.0118793 prot_G01719 [chloroplast] + 0.0144323 prot_P56761 [chloroplast] + 0.00342562 prot_P56779 [chloroplast] + 0.00150243 prot_P56781 [chloroplast] + 0.0025454 prot_P56782 [chloroplast] + 0.00239724 prot_P56790 [chloroplast] + 0.00163125 prot_P60129 [chloroplast] + 0.00139477 prot_P61839 [chloroplast] + 0.00161446 prot_P62095 [chloroplast] + 0.00152104 prot_P62100 [chloroplast] + 0.00138054 prot_P62109 [chloroplast] + 0.00172321 prot_P62113 [chloroplast] -> O2, oxygen [chloroplast] + 4 H+, proton [thylakoidLumen] + 2 Plastoquinol-9 [chloroplast]. photosystem II (EC 1.10.3.9), encoded by ATSah_0_CG10560 and ATSah_0_CG10980 and ATSah_0_CG11100 and ATSah_0_CG11620 and ATSah_0_1G15510 and ATSah_0_1G42560 and ATSah_0_1G60130 and ATSah_0_1G70900 and ATSah_0_2G15380 and ATSah_0_2G30860 and ATSah_0_3G30240 and ATSah_0_3G46130 and ATSah_0_4G14820 and AtCg00070 and AtCg00080 and AtCg00220 and AtCg00270 and AtCg00300 and AtCg00550 and AtCg00560 and AtCg00570 and AtCg00580 and AtCg00690 and AtCg00700.
- 2 H2O, water [chloroplast] + 4 H+, proton [chloroplast] + 4 Photon [chloroplast] + 2 Plastoquinone-9 [chloroplast] + 0.0101535 prot_G00236 [chloroplast] + 0.00851752 prot_G00247 [chloroplast] + 0.0043989 prot_G00294 [chloroplast] + 0.00585607 prot_G00357 [chloroplast] + 0.00411388 prot_G00602 [chloroplast] + 0.00354605 prot_G00645 [chloroplast] + 0.00334461 prot_G00899 [chloroplast] + 0.0105954 prot_G00948 [chloroplast] + 0.00747528 prot_G01087 [chloroplast] + 0.0033811 prot_G01591 [chloroplast] + 0.0170967 prot_G01637 [chloroplast] + 0.0118793 prot_G01719 [chloroplast] + 0.0266649 prot_G01737 [chloroplast] + 0.0144323 prot_P56761 [chloroplast] + 0.00342562 prot_P56779 [chloroplast] + 0.00150243 prot_P56781 [chloroplast] + 0.0025454 prot_P56782 [chloroplast] + 0.00239724 prot_P56790 [chloroplast] + 0.00163125 prot_P60129 [chloroplast] + 0.00139477 prot_P61839 [chloroplast] + 0.00161446 prot_P62095 [chloroplast] + 0.00152104 prot_P62100 [chloroplast] + 0.00138054 prot_P62109 [chloroplast] + 0.00172321 prot_P62113 [chloroplast] -> O2, oxygen [chloroplast] + 4 H+, proton [thylakoidLumen] + 2 Plastoquinol-9 [chloroplast]. photosystem II (EC 1.10.3.9), encoded by ATSah_0_CG10660 and ATSah_0_CG10980 and ATSah_0_CG10990 and ATSah_0_CG11620 and ATSah_0_1G15510 and ATSah_0_1G42560 and ATSah_0_1G60130 and ATSah_0_1G70900 and ATSah_0_2G15380 and ATSah_0_2G30860 and ATSah_0_3G30240 and ATSah_0_3G46130 and ATSah_0_4G14820 and AtCg00070 and AtCg00080 and AtCg00220 and AtCg00270 and AtCg00300 and AtCg00550 and AtCg00560 and AtCg00570 and AtCg00580 and AtCg00690 and AtCg00700.
- 2 H2O, water [chloroplast] + 4 H+, proton [chloroplast] + 4 Photon [chloroplast] + 2 Plastoquinone-9 [chloroplast] + 0.0101535 prot_G00236 [chloroplast] + 0.00851752 prot_G00247 [chloroplast] + 0.0043989 prot_G00294 [chloroplast] + 0.00585607 prot_G00357 [chloroplast] + 0.00411388 prot_G00602 [chloroplast] + 0.00354605 prot_G00645 [chloroplast] + 0.00334461 prot_G00899 [chloroplast] + 0.0105954 prot_G00948 [chloroplast] + 0.00747528 prot_G01087 [chloroplast] + 0.0170967 prot_G01606 [chloroplast] + 0.0033811 prot_G01673 [chloroplast] + 0.0118793 prot_G01693 [chloroplast] + 0.0266649 prot_G01722 [chloroplast] + 0.0144323 prot_P56761 [chloroplast] + 0.00342562 prot_P56779 [chloroplast] + 0.00150243 prot_P56781 [chloroplast] + 0.0025454 prot_P56782 [chloroplast] + 0.00239724 prot_P56790 [chloroplast] + 0.00163125 prot_P60129 [chloroplast] + 0.00139477 prot_P61839 [chloroplast] + 0.00161446 prot_P62095 [chloroplast] + 0.00152104 prot_P62100 [chloroplast] + 0.00138054 prot_P62109 [chloroplast] + 0.00172321 prot_P62113 [chloroplast] -> O2, oxygen [chloroplast] + 4 H+, proton [thylakoidLumen] + 2 Plastoquinol-9 [chloroplast]. photosystem II (EC 1.10.3.9), encoded by ATSah_0_CG10620 and ATSah_0_CG11090 and ATSah_0_CG11100 and ATSah_0_CG11420 and ATSah_0_1G15510 and ATSah_0_1G42560 and ATSah_0_1G60130 and ATSah_0_1G70900 and ATSah_0_2G15380 and ATSah_0_2G30860 and ATSah_0_3G30240 and ATSah_0_3G46130 and ATSah_0_4G14820 and AtCg00070 and AtCg00080 and AtCg00220 and AtCg00270 and AtCg00300 and AtCg00550 and AtCg00560 and AtCg00570 and AtCg00580 and AtCg00690 and AtCg00700.
- 2 H2O, water [chloroplast] + 4 H+, proton [chloroplast] + 4 Photon [chloroplast] + 2 Plastoquinone-9 [chloroplast] + 0.0101535 prot_G00236 [chloroplast] + 0.00851752 prot_G00247 [chloroplast] + 0.0043989 prot_G00294 [chloroplast] + 0.00585607 prot_G00357 [chloroplast] + 0.00411388 prot_G00602 [chloroplast] + 0.00354605 prot_G00645 [chloroplast] + 0.00334461 prot_G00899 [chloroplast] + 0.00721216 prot_G00996 [chloroplast] + 0.0106338 prot_G01424 [chloroplast] + 0.0033811 prot_G01591 [chloroplast] + 0.0266649 prot_G01623 [chloroplast] + 0.0118793 prot_G01693 [chloroplast] + 0.0170967 prot_G01712 [chloroplast] + 0.0144323 prot_P56761 [chloroplast] + 0.00342562 prot_P56779 [chloroplast] + 0.00150243 prot_P56781 [chloroplast] + 0.0025454 prot_P56782 [chloroplast] + 0.00239724 prot_P56790 [chloroplast] + 0.00163125 prot_P60129 [chloroplast] + 0.00139477 prot_P61839 [chloroplast] + 0.00161446 prot_P62095 [chloroplast] + 0.00152104 prot_P62100 [chloroplast] + 0.00138054 prot_P62109 [chloroplast] + 0.00172321 prot_P62113 [chloroplast] -> O2, oxygen [chloroplast] + 4 H+, proton [thylakoidLumen] + 2 Plastoquinol-9 [chloroplast]. photosystem II (EC 1.10.3.9), encoded by ATSah_0_CG10560 and ATSah_0_CG10880 and ATSah_0_CG10990 and ATSah_0_CG11420 and ATSah_0_1G15510 and ATSah_0_1G42560 and ATSah_0_1G60130 and ATSah_0_1G70900 and ATSah_0_2G15380 and ATSah_0_2G30860 and ATSah_0_3G30240 and ATSah_0_4G29200 and ATSah_0_5G64760 and AtCg00070 and AtCg00080 and AtCg00220 and AtCg00270 and AtCg00300 and AtCg00550 and AtCg00560 and AtCg00570 and AtCg00580 and AtCg00690 and AtCg00700.
- 2 H2O, water [chloroplast] + 4 H+, proton [chloroplast] + 4 Photon [chloroplast] + 2 Plastoquinone-9 [chloroplast] + 0.0101535 prot_G00236 [chloroplast] + 0.00851752 prot_G00247 [chloroplast] + 0.0043989 prot_G00294 [chloroplast] + 0.00585607 prot_G00357 [chloroplast] + 0.00411388 prot_G00602 [chloroplast] + 0.00354605 prot_G00645 [chloroplast] + 0.00334461 prot_G00899 [chloroplast] + 0.0105954 prot_G00948 [chloroplast] + 0.00747528 prot_G01087 [chloroplast] + 0.0170967 prot_G01606 [chloroplast] + 0.0033811 prot_G01701 [chloroplast] + 0.0118793 prot_G01719 [chloroplast] + 0.0266649 prot_G01722 [chloroplast] + 0.0144323 prot_P56761 [chloroplast] + 0.00342562 prot_P56779 [chloroplast] + 0.00150243 prot_P56781 [chloroplast] + 0.0025454 prot_P56782 [chloroplast] + 0.00239724 prot_P56790 [chloroplast] + 0.00163125 prot_P60129 [chloroplast] + 0.00139477 prot_P61839 [chloroplast] + 0.00161446 prot_P62095 [chloroplast] + 0.00152104 prot_P62100 [chloroplast] + 0.00138054 prot_P62109 [chloroplast] + 0.00172321 prot_P62113 [chloroplast] -> O2, oxygen [chloroplast] + 4 H+, proton [thylakoidLumen] + 2 Plastoquinol-9 [chloroplast]. photosystem II (EC 1.10.3.9), encoded by ATSah_0_CG10620 and ATSah_0_CG10890 and ATSah_0_CG11090 and ATSah_0_CG11620 and ATSah_0_1G15510 and ATSah_0_1G42560 and ATSah_0_1G60130 and ATSah_0_1G70900 and ATSah_0_2G15380 and ATSah_0_2G30860 and ATSah_0_3G30240 and ATSah_0_3G46130 and ATSah_0_4G14820 and AtCg00070 and AtCg00080 and AtCg00220 and AtCg00270 and AtCg00300 and AtCg00550 and AtCg00560 and AtCg00570 and AtCg00580 and AtCg00690 and AtCg00700.
- 2 H2O, water [chloroplast] + 4 H+, proton [chloroplast] + 4 Photon [chloroplast] + 2 Plastoquinone-9 [chloroplast] + 0.0101535 prot_G00236 [chloroplast] + 0.00851752 prot_G00247 [chloroplast] + 0.0043989 prot_G00294 [chloroplast] + 0.00585607 prot_G00357 [chloroplast] + 0.00411388 prot_G00602 [chloroplast] + 0.00354605 prot_G00645 [chloroplast] + 0.00334461 prot_G00899 [chloroplast] + 0.0105954 prot_G00948 [chloroplast] + 0.00747528 prot_G01087 [chloroplast] + 0.0033811 prot_G01673 [chloroplast] + 0.0170967 prot_G01712 [chloroplast] + 0.0118793 prot_G01719 [chloroplast] + 0.0266649 prot_G01722 [chloroplast] + 0.0144323 prot_P56761 [chloroplast] + 0.00342562 prot_P56779 [chloroplast] + 0.00150243 prot_P56781 [chloroplast] + 0.0025454 prot_P56782 [chloroplast] + 0.00239724 prot_P56790 [chloroplast] + 0.00163125 prot_P60129 [chloroplast] + 0.00139477 prot_P61839 [chloroplast] + 0.00161446 prot_P62095 [chloroplast] + 0.00152104 prot_P62100 [chloroplast] + 0.00138054 prot_P62109 [chloroplast] + 0.00172321 prot_P62113 [chloroplast] -> O2, oxygen [chloroplast] + 4 H+, proton [thylakoidLumen] + 2 Plastoquinol-9 [chloroplast]. photosystem II (EC 1.10.3.9), encoded by ATSah_0_CG10620 and ATSah_0_CG10880 and ATSah_0_CG11100 and ATSah_0_CG11620 and ATSah_0_1G15510 and ATSah_0_1G42560 and ATSah_0_1G60130 and ATSah_0_1G70900 and ATSah_0_2G15380 and ATSah_0_2G30860 and ATSah_0_3G30240 and ATSah_0_3G46130 and ATSah_0_4G14820 and AtCg00070 and AtCg00080 and AtCg00220 and AtCg00270 and AtCg00300 and AtCg00550 and AtCg00560 and AtCg00570 and AtCg00580 and AtCg00690 and AtCg00700.
- 2 H2O, water [chloroplast] + 4 H+, proton [chloroplast] + 4 Photon [chloroplast] + 2 Plastoquinone-9 [chloroplast] + 0.0101535 prot_G00236 [chloroplast] + 0.00851752 prot_G00247 [chloroplast] + 0.0043989 prot_G00294 [chloroplast] + 0.00585607 prot_G00357 [chloroplast] + 0.00411388 prot_G00602 [chloroplast] + 0.00354605 prot_G00645 [chloroplast] + 0.00334461 prot_G00899 [chloroplast] + 0.0105954 prot_G00948 [chloroplast] + 0.00747528 prot_G01087 [chloroplast] + 0.0033811 prot_G01591 [chloroplast] + 0.0170967 prot_G01637 [chloroplast] + 0.0118793 prot_G01719 [chloroplast] + 0.0266649 prot_G01722 [chloroplast] + 0.0144323 prot_P56761 [chloroplast] + 0.00342562 prot_P56779 [chloroplast] + 0.00150243 prot_P56781 [chloroplast] + 0.0025454 prot_P56782 [chloroplast] + 0.00239724 prot_P56790 [chloroplast] + 0.00163125 prot_P60129 [chloroplast] + 0.00139477 prot_P61839 [chloroplast] + 0.00161446 prot_P62095 [chloroplast] + 0.00152104 prot_P62100 [chloroplast] + 0.00138054 prot_P62109 [chloroplast] + 0.00172321 prot_P62113 [chloroplast] -> O2, oxygen [chloroplast] + 4 H+, proton [thylakoidLumen] + 2 Plastoquinol-9 [chloroplast]. photosystem II (EC 1.10.3.9), encoded by ATSah_0_CG10620 and ATSah_0_CG10980 and ATSah_0_CG10990 and ATSah_0_CG11620 and ATSah_0_1G15510 and ATSah_0_1G42560 and ATSah_0_1G60130 and ATSah_0_1G70900 and ATSah_0_2G15380 and ATSah_0_2G30860 and ATSah_0_3G30240 and ATSah_0_3G46130 and ATSah_0_4G14820 and AtCg00070 and AtCg00080 and AtCg00220 and AtCg00270 and AtCg00300 and AtCg00550 and AtCg00560 and AtCg00570 and AtCg00580 and AtCg00690 and AtCg00700.
- 2 H2O, water [chloroplast] + 4 H+, proton [chloroplast] + 4 Photon [chloroplast] + 2 Plastoquinone-9 [chloroplast] + 0.0101535 prot_G00236 [chloroplast] + 0.00851752 prot_G00247 [chloroplast] + 0.0043989 prot_G00294 [chloroplast] + 0.00585607 prot_G00357 [chloroplast] + 0.00411388 prot_G00602 [chloroplast] + 0.00354605 prot_G00645 [chloroplast] + 0.00334461 prot_G00899 [chloroplast] + 0.0105954 prot_G00948 [chloroplast] + 0.00747528 prot_G01087 [chloroplast] + 0.0266649 prot_G01579 [chloroplast] + 0.0033811 prot_G01591 [chloroplast] + 0.0170967 prot_G01606 [chloroplast] + 0.0118793 prot_G01719 [chloroplast] + 0.0144323 prot_P56761 [chloroplast] + 0.00342562 prot_P56779 [chloroplast] + 0.00150243 prot_P56781 [chloroplast] + 0.0025454 prot_P56782 [chloroplast] + 0.00239724 prot_P56790 [chloroplast] + 0.00163125 prot_P60129 [chloroplast] + 0.00139477 prot_P61839 [chloroplast] + 0.00161446 prot_P62095 [chloroplast] + 0.00152104 prot_P62100 [chloroplast] + 0.00138054 prot_P62109 [chloroplast] + 0.00172321 prot_P62113 [chloroplast] -> O2, oxygen [chloroplast] + 4 H+, proton [thylakoidLumen] + 2 Plastoquinol-9 [chloroplast]. photosystem II (EC 1.10.3.9), encoded by ATSah_0_CG10480 and ATSah_0_CG10990 and ATSah_0_CG11090 and ATSah_0_CG11620 and ATSah_0_1G15510 and ATSah_0_1G42560 and ATSah_0_1G60130 and ATSah_0_1G70900 and ATSah_0_2G15380 and ATSah_0_2G30860 and ATSah_0_3G30240 and ATSah_0_3G46130 and ATSah_0_4G14820 and AtCg00070 and AtCg00080 and AtCg00220 and AtCg00270 and AtCg00300 and AtCg00550 and AtCg00560 and AtCg00570 and AtCg00580 and AtCg00690 and AtCg00700.
- 2 H2O, water [chloroplast] + 4 H+, proton [chloroplast] + 4 Photon [chloroplast] + 2 Plastoquinone-9 [chloroplast] + 0.0101535 prot_G00236 [chloroplast] + 0.00851752 prot_G00247 [chloroplast] + 0.0043989 prot_G00294 [chloroplast] + 0.00585607 prot_G00357 [chloroplast] + 0.00411388 prot_G00602 [chloroplast] + 0.00354605 prot_G00645 [chloroplast] + 0.00334461 prot_G00899 [chloroplast] + 0.0105954 prot_G00948 [chloroplast] + 0.00747528 prot_G01087 [chloroplast] + 0.0266649 prot_G01579 [chloroplast] + 0.0170967 prot_G01637 [chloroplast] + 0.0033811 prot_G01673 [chloroplast] + 0.0118793 prot_G01719 [chloroplast] + 0.0144323 prot_P56761 [chloroplast] + 0.00342562 prot_P56779 [chloroplast] + 0.00150243 prot_P56781 [chloroplast] + 0.0025454 prot_P56782 [chloroplast] + 0.00239724 prot_P56790 [chloroplast] + 0.00163125 prot_P60129 [chloroplast] + 0.00139477 prot_P61839 [chloroplast] + 0.00161446 prot_P62095 [chloroplast] + 0.00152104 prot_P62100 [chloroplast] + 0.00138054 prot_P62109 [chloroplast] + 0.00172321 prot_P62113 [chloroplast] -> O2, oxygen [chloroplast] + 4 H+, proton [thylakoidLumen] + 2 Plastoquinol-9 [chloroplast]. photosystem II (EC 1.10.3.9), encoded by ATSah_0_CG10480 and ATSah_0_CG10980 and ATSah_0_CG11100 and ATSah_0_CG11620 and ATSah_0_1G15510 and ATSah_0_1G42560 and ATSah_0_1G60130 and ATSah_0_1G70900 and ATSah_0_2G15380 and ATSah_0_2G30860 and ATSah_0_3G30240 and ATSah_0_3G46130 and ATSah_0_4G14820 and AtCg00070 and AtCg00080 and AtCg00220 and AtCg00270 and AtCg00300 and AtCg00550 and AtCg00560 and AtCg00570 and AtCg00580 and AtCg00690 and AtCg00700.
- 2 H2O, water [chloroplast] + 4 H+, proton [chloroplast] + 4 Photon [chloroplast] + 2 Plastoquinone-9 [chloroplast] + 0.0101535 prot_G00236 [chloroplast] + 0.00851752 prot_G00247 [chloroplast] + 0.0043989 prot_G00294 [chloroplast] + 0.00585607 prot_G00357 [chloroplast] + 0.00411388 prot_G00602 [chloroplast] + 0.00354605 prot_G00645 [chloroplast] + 0.00334461 prot_G00899 [chloroplast] + 0.0105954 prot_G00948 [chloroplast] + 0.00747528 prot_G01087 [chloroplast] + 0.0170967 prot_G01606 [chloroplast] + 0.0266649 prot_G01623 [chloroplast] + 0.0033811 prot_G01673 [chloroplast] + 0.0118793 prot_G01693 [chloroplast] + 0.0144323 prot_P56761 [chloroplast] + 0.00342562 prot_P56779 [chloroplast] + 0.00150243 prot_P56781 [chloroplast] + 0.0025454 prot_P56782 [chloroplast] + 0.00239724 prot_P56790 [chloroplast] + 0.00163125 prot_P60129 [chloroplast] + 0.00139477 prot_P61839 [chloroplast] + 0.00161446 prot_P62095 [chloroplast] + 0.00152104 prot_P62100 [chloroplast] + 0.00138054 prot_P62109 [chloroplast] + 0.00172321 prot_P62113 [chloroplast] -> O2, oxygen [chloroplast] + 4 H+, proton [thylakoidLumen] + 2 Plastoquinol-9 [chloroplast]. photosystem II (EC 1.10.3.9), encoded by ATSah_0_CG10560 and ATSah_0_CG11090 and ATSah_0_CG11100 and ATSah_0_CG11420 and ATSah_0_1G15510 and ATSah_0_1G42560 and ATSah_0_1G60130 and ATSah_0_1G70900 and ATSah_0_2G15380 and ATSah_0_2G30860 and ATSah_0_3G30240 and ATSah_0_3G46130 and ATSah_0_4G14820 and AtCg00070 and AtCg00080 and AtCg00220 and AtCg00270 and AtCg00300 and AtCg00550 and AtCg00560 and AtCg00570 and AtCg00580 and AtCg00690 and AtCg00700.